CFT073 (PaulineGHG/aucomana): guanosine deoxyribonucleotides de novo biosynthesis II
Organism: an organism or community that the file does not name
4 reactions and 7 genes.

- GDP + a reduced thioredoxin → dGDP + an oxidized thioredoxin + H2O in the cytosol. Ribonucleoside-diphosphate reductase 1, encoded by (c3228) or (c3229) or (c2776) or (c2777) or (c3348).
- dGDP + ATP → dGTP + ADP in the cytosol. Nucleoside diphosphate kinase, encoded by c3041.
- formate + GTP + H+ → dGTP + CO2 + H2O in the cytosol. Anaerobic ribonucleoside-triphosphate reductase, encoded by c5337.
- GDP + a reduced NrdH glutaredoxin-like protein → dGDP + an oxidized NrdH glutaredoxin-like protein + H2O in the cytosol. Ribonucleoside-diphosphate reductase 1, encoded by (c3229) or (c2777) or (c3228) or (c2776) or (c3348).